filtered-Reactions.tbl (DriesClose/Validation-PaRMMoSaHN): L-cysteine biosynthesis III (from L-homocysteine)
Organism: an organism or community that the file does not name
6 reactions and 7 genes.

1. L-cystathionine cysteine-lyase (deaminating; 2-oxobutanoate-forming) (rxn00742_c0), EC 4.4.1.1, 4.2.1.15
   H2O + Cystathionine -> NH3 + 2-Oxobutyrate + L-Cysteine  (cytosol)
   Genes: HFBJIN_01360

2. L-Cysteine hydrogen-sulfide-lyase (deaminating; pyruvate-forming) (rxn00566_c0), EC 4.4.1.1, 4.2.1.15
   H2O + L-Cysteine -> H+ + Pyruvate + NH3 + H2S  (cytosol)
   Genes: HFBJIN_01355 or HFBJIN_01360 or HFBJIN_03310 or HFBJIN_03375 or HFBJIN_03410 or HFBJIN_04290 or HFBJIN_18215

3. L-Cystine L-Cysteine-lyase (deaminating) (rxn01735_c0), EC 4.4.1.1, 4.2.1.15
   H2O + L-Cystine <-> Pyruvate + NH3 + Thiocysteine  (cytosol)
   Genes: HFBJIN_01355 or HFBJIN_01360 or HFBJIN_03310 or HFBJIN_03375 or HFBJIN_03410 or HFBJIN_04290 or HFBJIN_18215

4. Selenomethionine methanethiol-lyase (deaminating) (rxn03263_c0), EC 4.4.1.11
   H2O + Selenomethionine <-> NH3 + 2-Oxobutyrate + Methaneselenol  (cytosol)
   Genes: HFBJIN_01355 or HFBJIN_01360 or HFBJIN_03310 or HFBJIN_03375 or HFBJIN_03410 or HFBJIN_04290 or HFBJIN_18215

5. Selenocystathionine Lysteine-lyase (deaminating) (rxn03374_c0), EC 4.4.1.1, 4.2.1.15
   H2O + Selenocystathionine <-> NH3 + 2-Oxobutyrate + Selenocysteine  (cytosol)
   Genes: HFBJIN_01360

6. 2-Aminobut-2-enoate aminohydrolase (spontaneous) (rxn14167_c0), EC 4.4.1.2
   H2O + 2-Aminobut-2-enoate -> NH3 + 2-Oxobutyrate  (cytosol)
   Genes: HFBJIN_01355 or HFBJIN_01360 or HFBJIN_03310 or HFBJIN_03375 or HFBJIN_03410 or HFBJIN_04290 or HFBJIN_18215